A KEGG organism pathway
Organism: Barrientosiimonas endolithica (Prokaryotes > Bacteria > Actinomycetota > Barrientosiimonas) (part 2 of 3)
The steps and any description are KEGG's general ones. This genome's genes are matched to them by orthology.

Further reactions
cis-beta-D-Glucosyl-2-hydroxycinnamate <=> cis-2-Hydroxycinnamate. cis-beta-D-Glucosyl-2-hydroxycinnamate + H2O <=> cis-2-Hydroxycinnamate + D-Glucose (R04998, EC 3.2.1.21). Catalysed by beta-glucosidase: GCM100_11620.
Acetaldehyde <=> Acetate. Acetaldehyde + NADP+ + H2O <=> Acetate + NADPH + H+ (R00711, EC 1.2.1.-). Catalysed by aldehyde dehydrogenase: GCM100_01100.
Malonyl-CoA <=> Dodecanoyl-[acyl-carrier protein]. Malonyl-CoA + Acetyl-CoA <=> Dodecanoyl-[acyl-carrier protein] (R11671). Catalysed by 3-oxoacyl-[acyl-carrier protein] reductase: GCM100_05550, GCM100_05700, GCM100_17880, GCM100_25520, GCM100_34710; [acyl-carrier-protein] S-malonyltransferase: GCM100_20750.
Phosphoenolpyruvate + Glycerone <=> Pyruvate + Glycerone phosphate (R01012, EC 2.7.1.121). Catalysed by phosphoenolpyruvate---glycerone phosphotransferase subunit DhaK: dhaK (GCM100_13350).
Pyruvate <=> Phosphoenolpyruvate. ATP + Pyruvate + H2O <=> AMP + Phosphoenolpyruvate + Orthophosphate (R00199, EC 2.7.9.2). Catalysed by pyruvate, water dikinase: ppsA (GCM100_06160).
Pyruvate <=> Phosphoenolpyruvate. ATP + Pyruvate <=> ADP + Phosphoenolpyruvate (R00200, EC 2.7.1.40). Catalysed by pyruvate kinase: GCM100_18840.
Pyruvate <=> Acetyl-CoA. Pyruvate + CoA + NAD+ <=> Acetyl-CoA + CO2 + NADH + H+ (R00209, EC 1.2.1.104). Catalysed by pyruvate dehydrogenase E1 component: aceE (GCM100_20700); dihydrolipoyl dehydrogenase: pdhD, lpdA; pyruvate dehydrogenase E2 component (dihydrolipoyllysine-residue acetyltransferase): GCM100_13600.
Pyruvate <=> Acetyl-CoA. 2 Reduced ferredoxin + Acetyl-CoA + CO2 + 2 H+ <=> 2 Oxidized ferredoxin + Pyruvate + CoA (R01196, EC 1.2.7.11). Catalysed by 2-oxoglutarate/2-oxoacid ferredoxin oxidoreductase subunit alpha: GCM100_04740; 2-oxoglutarate/2-oxoacid ferredoxin oxidoreductase subunit beta: GCM100_04730.
Oxaloacetate <=> Phosphoenolpyruvate. GTP + Oxaloacetate <=> GDP + Phosphoenolpyruvate + CO2 (R00431, EC 4.1.1.32). Catalysed by phosphoenolpyruvate carboxykinase (GTP): pckA (GCM100_01010).
Oxaloacetate <=> Phosphoenolpyruvate. ITP + Oxaloacetate <=> IDP + Phosphoenolpyruvate + CO2 (R00726, EC 4.1.1.32). Catalysed by phosphoenolpyruvate carboxykinase (GTP): pckA.
Sinapyl alcohol <=> Syringyl lignin (R03919, EC 1.11.1.21). Catalysed by catalase-peroxidase: katG (GCM100_34980).
(S)-4-Hydroxymandelate <=> 4-Hydroxyphenylglyoxylate. (S)-4-Hydroxymandelate + Oxygen <=> 4-Hydroxyphenylglyoxylate + Hydrogen peroxide (R06633, EC 1.1.3.46). Catalysed by 4-hydroxymandelate oxidase: GCM100_14580.
L-Tyrosine <=> 3-(4-Hydroxyphenyl)pyruvate. L-Tyrosine + 2-Oxoglutarate <=> 3-(4-Hydroxyphenyl)pyruvate + L-Glutamate (R00734, EC 2.6.1.9). Catalysed by histidinol-phosphate aminotransferase: GCM100_00250, hisC, GCM100_38580.
Coniferyl alcohol <=> Guaiacyl lignin (R02596, EC 1.11.1.21). Catalysed by catalase-peroxidase: katG.
4-Coumaryl alcohol <=> p-Hydroxyphenyl lignin (R04007, EC 1.11.1.21). Catalysed by catalase-peroxidase: katG.
Isopentenyl diphosphate + Geranyl diphosphate <=> 2-cis,6-trans-Farnesyl diphosphate. Geranyl diphosphate + Isopentenyl diphosphate <=> 2-cis,6-trans-Farnesyl diphosphate + Diphosphate (R08528, EC 2.5.1.68). Catalysed by short-chain Z-isoprenyl diphosphate synthase: uppS_2 (GCM100_28350).
Dimethylallyl diphosphate <=> tRNA containing 6-isopentenyladenosine. Dimethylallyl diphosphate + tRNA adenine <=> Diphosphate + tRNA containing 6-isopentenyladenosine (R01122, EC 2.5.1.75). Catalysed by tRNA dimethylallyltransferase: miaA (GCM100_11860).
Dimethylallyl diphosphate <=> 1-Hydroxy-2-methyl-2-butenyl 4-diphosphate. Dimethylallyl diphosphate + 2 Oxidized ferredoxin + H2O <=> 1-Hydroxy-2-methyl-2-butenyl 4-diphosphate + 2 Reduced ferredoxin + 2 H+ (R08210, EC 1.17.7.4). Catalysed by 4-hydroxy-3-methylbut-2-en-1-yl diphosphate reductase: ispH.
Diacetyl <=> (S)-Acetoin. Diacetyl + NADH + H+ <=> (S)-Acetoin + NAD+ (R09078, EC 1.1.1.304). Catalysed by meso-butanediol dehydrogenase / (S,S)-butanediol dehydrogenase / diacetyl reductase: GCM100_00200, GCM100_38530.
L-Valine <=> 3-Methyl-2-oxobutanoic acid. L-Valine + Pyruvate <=> 3-Methyl-2-oxobutanoic acid + L-Alanine (R01215, EC 2.6.1.66). Catalysed by alanine-synthesizing transaminase: GCM100_16740.
2-Oxoglutarate <=> Succinyl-CoA. 2 Reduced ferredoxin + Succinyl-CoA + CO2 + 2 H+ <=> 2 Oxidized ferredoxin + 2-Oxoglutarate + CoA (R01197, EC 1.2.7.11, 1.2.7.3). Catalysed by 2-oxoglutarate/2-oxoacid ferredoxin oxidoreductase subunit alpha: GCM100_04740; 2-oxoglutarate/2-oxoacid ferredoxin oxidoreductase subunit beta: GCM100_04730.
2-Oxoglutarate <=> Succinyl-CoA. 2-Oxoglutarate + CoA + NAD+ <=> Succinyl-CoA + CO2 + NADH + H+ (R08549, EC 1.2.1.105). Catalysed by dihydrolipoyl dehydrogenase: pdhD, lpdA; multifunctional 2-oxoglutarate metabolism enzyme: kgd (GCM100_08650).
L-Glutamate <=> 2-Oxoglutarate. 2 L-Glutamate + NADP+ <=> L-Glutamine + 2-Oxoglutarate + NADPH + H+ (R00114, EC 1.4.1.13). Catalysed by glutamate synthase (NADPH) large chain: GCM100_18870; glutamate synthase (NADPH) small chain: GCM100_18860.
L-Glutamate <=> L-Glutamyl 5-phosphate. ATP + L-Glutamate <=> ADP + L-Glutamyl 5-phosphate (R00239, EC 2.7.2.11). Catalysed by glutamate 5-kinase: GCM100_22060.
L-Glutamate <=> N-Acetyl-L-glutamate. Acetyl-CoA + L-Glutamate <=> CoA + N-Acetyl-L-glutamate (R00259, EC 2.3.1.1). Catalysed by amino-acid N-acetyltransferase: GCM100_03200; glutamate N-acetyltransferase / amino-acid N-acetyltransferase: argJ (GCM100_20010); N-acetylglutamate synthase: GCM100_07490.
N-Acetyl-L-glutamate <=> N-Acetyl-L-glutamate 5-phosphate. ATP + N-Acetyl-L-glutamate <=> ADP + N-Acetyl-L-glutamate 5-phosphate (R02649, EC 2.7.2.8). Catalysed by acetylglutamate kinase: argB (GCM100_20000).
L-Glutamate + L-Aspartate 4-semialdehyde <=> 2-Oxoglutarate + L-2,4-Diaminobutanoate (R06977, EC 2.6.1.76). Catalysed by diaminobutyrate-2-oxoglutarate transaminase: GCM100_37720.
Uroporphyrinogen I <=> Coproporphyrinogen I. Uroporphyrinogen I <=> Coproporphyrinogen I + 4 CO2 (R04972, EC 4.1.1.37). Catalysed by uroporphyrinogen decarboxylase: GCM100_15050.
Coproporphyrinogen III <=> Coproporphyrin III. Coproporphyrinogen III + 3 Oxygen <=> Coproporphyrin III + 3 Hydrogen peroxide (R04178, EC 1.3.3.15). Catalysed by protoporphyrinogen/coproporphyrinogen III oxidase: hemY.
Heme <=> Heme O. Heme + H2O + trans,trans-Farnesyl diphosphate <=> Heme O + Diphosphate (R07411, EC 2.5.1.141). Catalysed by heme o synthase: GCM100_18120.
Heme O <=> Heme A. Heme O + H2O + 2 Acceptor <=> Heme A + 2 Reduced acceptor (R07412, EC 1.17.99.9). Catalysed by heme a synthase: GCM100_18110.
3-Phospho-D-glycerate <=> 3-Phospho-D-glyceroyl phosphate. ATP + 3-Phospho-D-glycerate <=> ADP + 3-Phospho-D-glyceroyl phosphate (R01512, EC 2.7.2.3). Catalysed by phosphoglycerate kinase: pgk (GCM100_18230).
3-Phospho-D-glycerate <=> 3-Phosphonooxypyruvate. 3-Phospho-D-glycerate + NAD+ <=> 3-Phosphonooxypyruvate + NADH + H+ (R01513, EC 1.1.1.95). Catalysed by D-3-phosphoglycerate dehydrogenase / 2-oxoglutarate reductase: serA (GCM100_12220).
L-Serine <=> Pyruvate. L-Serine <=> Pyruvate + Ammonia (R00220, EC 4.3.1.17). Catalysed by L-serine dehydratase: sdaA (GCM100_22750).
L-Serine <=> O-Phospho-L-serine. O-Phospho-L-serine + H2O <=> L-Serine + Orthophosphate (R00582, EC 3.1.3.3). Catalysed by phosphoserine phosphatase: GCM100_17810.
O-Phospho-L-serine <=> 3-Phosphonooxypyruvate. O-Phospho-L-serine + 2-Oxoglutarate <=> 3-Phosphonooxypyruvate + L-Glutamate (R04173, EC 2.6.1.52). Catalysed by phosphoserine aminotransferase: GCM100_30580.
L-Serine <=> L-Cysteine. L-Serine + Hydrogen sulfide <=> L-Cysteine + H2O (R00891, EC 4.2.1.22). Catalysed by cystathionine beta-synthase: GCM100_28580.
L-Serine <=> L-Cystathionine. L-Serine + L-Homocysteine <=> L-Cystathionine + H2O (R01290, EC 4.2.1.22). Catalysed by cystathionine beta-synthase: GCM100_28580.
L-Cystathionine <=> L-Homocysteine. L-Cystathionine + H2O <=> L-Homocysteine + Ammonia + Pyruvate (R01286, EC 4.4.1.13). Catalysed by cysteine-S-conjugate beta-lyase: GCM100_37410.
L-Homocysteine <=> L-Methionine. 5-Methyltetrahydrofolate + L-Homocysteine <=> Tetrahydrofolate + L-Methionine (R00946, EC 2.1.1.13). Catalysed by 5-methyltetrahydrofolate--homocysteine methyltransferase: metH (GCM100_15570).
2-(2'-Methylthio)ethylmalic acid <=> 3-(2'-Methylthio)ethylmalic acid (R08620, EC 4.2.1.170). Catalysed by 3-isopropylmalate/(R)-2-methylmalate dehydratase large subunit: leuC.
2-Oxo-5-methylthiopentanoic acid <=> Homomethionine. 2-Oxo-5-methylthiopentanoic acid + L-Amino acid <=> Homomethionine + 2-Oxo acid (R08622, EC 2.6.1.-). Catalysed by branched-chain amino acid aminotransferase: ilvE, GCM100_17590.
D-Glycerate <=> 2-Phospho-D-glycerate. D-Glycerate + ATP <=> 2-Phospho-D-glycerate + ADP (R08572, EC 2.7.1.165). Catalysed by glycerate 2-kinase: GCM100_03280, glxK (GCM100_13900), GCM100_37790.
2-Phospho-D-glycerate <=> Phosphoenolpyruvate. 2-Phospho-D-glycerate <=> Phosphoenolpyruvate + H2O (R00658, EC 4.2.1.11). Catalysed by enolase 1/2/3: eno1 (GCM100_28760).
2-Phospho-D-glycerate <=> 3-Phospho-D-glycerate (R01518, EC 5.4.2.11). Catalysed by 2,3-bisphosphoglycerate-dependent phosphoglycerate mutase: gpm (GCM100_31350).
Ammonia <=> L-Glutamine. L-Glutamine + H2O <=> L-Glutamate + Ammonia (R00256, EC 3.5.1.2, 6.3.5.5). Catalysed by glutaminase: glsA (GCM100_16550); carbamoyl-phosphate synthase large subunit: carB; carbamoyl-phosphate synthase small subunit: carA.
L-Proline <=> (S)-1-Pyrroline-5-carboxylate. L-Proline + NAD+ <=> (S)-1-Pyrroline-5-carboxylate + NADH + H+ (R01248, EC 1.5.1.2). Catalysed by pyrroline-5-carboxylate reductase: proC (GCM100_03590).
L-Proline <=> (S)-1-Pyrroline-5-carboxylate. L-Proline + NADP+ <=> (S)-1-Pyrroline-5-carboxylate + NADPH + H+ (R01251, EC 1.5.1.2). Catalysed by pyrroline-5-carboxylate reductase: proC.
L-Proline <=> (S)-1-Pyrroline-5-carboxylate. L-Proline + Quinone <=> (S)-1-Pyrroline-5-carboxylate + Hydroquinone (R01253, EC 1.5.5.2). Catalysed by proline dehydrogenase: GCM100_03580.
ATP + Glycerol <=> ADP + sn-Glycerol 3-phosphate (R00847, EC 2.7.1.30). Catalysed by glycerol kinase: glpK (GCM100_00980), GCM100_30920.
Links sn-Glycerol 3-phosphate and Glycerol. sn-Glycerol 3-phosphate + H2O <=> Glycerol + Orthophosphate (R00841, EC 3.1.3.21). Catalysed by glycerol-1-phosphatase: GCM100_19890.
Links D-Glyceraldehyde and D-Glycerate. D-Glyceraldehyde + NAD+ + H2O <=> D-Glycerate + NADH + H+ (R01752, EC 1.2.1.3). Catalysed by aldehyde dehydrogenase (NAD+): GCM100_32870.
Phosphatidate <=> CDP-diacylglycerol. CTP + Phosphatidate <=> Diphosphate + CDP-diacylglycerol (R01799, EC 2.7.7.41). Catalysed by phosphatidate cytidylyltransferase: GCM100_22920.
Phosphatidate <=> 1-Acyl-sn-glycerol 3-phosphate. Phosphatidate + CoA <=> 1-Acyl-sn-glycerol 3-phosphate + Acyl-CoA (R02241, EC 2.3.1.51). Catalysed by 1-acyl-sn-glycerol-3-phosphate acyltransferase: plsC (GCM100_01660), GCM100_14230, GCM100_17030.
Phosphatidylcholine <=> 1,2-Diacyl-sn-glycerol. Phosphatidylcholine + H2O <=> 1,2-Diacyl-sn-glycerol + Choline phosphate (R01312, EC 3.1.4.3). Catalysed by phospholipase C: plcC (GCM100_13140).
1,2-Diacyl-sn-glycerol <=> Phosphatidate. ATP + 1,2-Diacyl-sn-glycerol <=> ADP + Phosphatidate (R02240, EC 2.7.1.107). Catalysed by diacylglycerol kinase (ATP): GCM100_23550.
Links Triacylglycerol and 1,2-Diacyl-sn-glycerol. Triacylglycerol + CoA <=> 1,2-Diacyl-sn-glycerol + Acyl-CoA (R02251, EC 2.3.1.20). Catalysed by wax synthase / diacylglycerol O-acyltransferase: GCM100_24950.
Phosphatidylethanolamine <=> 1,2-Diacyl-sn-glycerol. Phosphatidylethanolamine + H2O <=> 1,2-Diacyl-sn-glycerol + Ethanolamine phosphate (R02052, EC 3.1.4.3). Catalysed by phospholipase C: plcC.
ADP <=> ATP. ATP + NDP <=> ADP + Nucleoside triphosphate (R00331, EC 2.7.4.6). Catalysed by nucleoside-diphosphate kinase: ndk (GCM100_10820).
L-Glutamate 5-semialdehyde <=> L-Glutamyl 5-phosphate. L-Glutamate 5-semialdehyde + Orthophosphate + NADP+ <=> L-Glutamyl 5-phosphate + NADPH + H+ (R03313, EC 1.2.1.41). Catalysed by glutamate-5-semialdehyde dehydrogenase: proA (GCM100_22040).
N-Acetyl-L-glutamate 5-semialdehyde <=> N-Acetyl-L-glutamate 5-phosphate. N-Acetyl-L-glutamate 5-semialdehyde + Orthophosphate + NADP+ <=> N-Acetyl-L-glutamate 5-phosphate + NADPH + H+ (R03443, EC 1.2.1.38). Catalysed by N-acetyl-gamma-glutamyl-phosphate reductase: argC (GCM100_20020).
sn-Glycerol 3-phosphate <=> Glycerone phosphate. sn-Glycerol 3-phosphate + NAD+ <=> Glycerone phosphate + NADH + H+ (R00842, EC 1.1.1.94). Catalysed by glycerol-3-phosphate dehydrogenase (NAD(P)+): gpsA (GCM100_23710).
sn-Glycerol 3-phosphate <=> Glycerone phosphate. sn-Glycerol 3-phosphate + NADP+ <=> Glycerone phosphate + NADPH + H+ (R00844, EC 1.1.1.94). Catalysed by glycerol-3-phosphate dehydrogenase (NAD(P)+): gpsA.
sn-Glycerol 3-phosphate <=> Glycerone phosphate. sn-Glycerol 3-phosphate + FAD <=> Glycerone phosphate + FADH2 (R00848, EC 1.1.5.3). Catalysed by glycerol-3-phosphate dehydrogenase: glpA (GCM100_00960), GCM100_23880.
D-Ribulose 5-phosphate <=> D-Xylulose 5-phosphate (R01529, EC 5.1.3.1). Catalysed by ribulose-phosphate 3-epimerase: GCM100_19190.
2-Polyprenyl-6-methoxy-1,4-benzoquinone <=> 2-Polyprenyl-3-methyl-6-methoxy-1,4-benzoquinone. 2-Polyprenyl-6-methoxy-1,4-benzoquinone + S-Adenosyl-L-methionine <=> 2-Polyprenyl-3-methyl-6-methoxy-1,4-benzoquinone + S-Adenosyl-L-homocysteine (R08774). Catalysed by demethylmenaquinone methyltransferase / 2-methoxy-6-polyprenyl-1,4-benzoquinol methylase: menG.
D-Fructose 6-phosphate <=> D-Fructose 1,6-bisphosphate. ATP + D-Fructose 6-phosphate <=> ADP + D-Fructose 1,6-bisphosphate (R00756, EC 2.7.1.11). Catalysed by ATP-dependent phosphofructokinase / diphosphate-dependent phosphofructokinase: pfkA (GCM100_34270).
D-Fructose 1,6-bisphosphate <=> Glycerone phosphate + D-Glyceraldehyde 3-phosphate (R01068, EC 4.1.2.13). Catalysed by fructose-bisphosphate aldolase, class II: fbaA_1 (GCM100_32430), fbaA_2 (GCM100_34740).
D-Glyceraldehyde 3-phosphate <=> Glycerone phosphate (R01015, EC 5.3.1.1). Catalysed by triosephosphate isomerase (TIM): tpiA (GCM100_18220).
D-Glyceraldehyde 3-phosphate <=> 3-Phospho-D-glyceroyl phosphate. D-Glyceraldehyde 3-phosphate + Orthophosphate + NAD+ <=> 3-Phospho-D-glyceroyl phosphate + NADH + H+ (R01061, EC 1.2.1.12). Catalysed by glyceraldehyde 3-phosphate dehydrogenase (phosphorylating): gapA (GCM100_18240).
D-Glyceraldehyde 3-phosphate + D-Fructose 6-phosphate <=> D-Erythrose 4-phosphate + D-Xylulose 5-phosphate. D-Fructose 6-phosphate + D-Glyceraldehyde 3-phosphate <=> D-Erythrose 4-phosphate + D-Xylulose 5-phosphate (R01067, EC 2.2.1.1). Catalysed by transketolase: GCM100_05240, y4mN (GCM100_05250), tktA (GCM100_18140), tkt (GCM100_30930), tktB (GCM100_30940).
D-Glyceraldehyde 3-phosphate + Sedoheptulose 7-phosphate <=> D-Xylulose 5-phosphate + D-Ribose 5-phosphate. Sedoheptulose 7-phosphate + D-Glyceraldehyde 3-phosphate <=> D-Ribose 5-phosphate + D-Xylulose 5-phosphate (R01641, EC 2.2.1.1). Catalysed by transketolase: GCM100_05240, y4mN, tktA, tkt, tktB.
D-Ribose 5-phosphate <=> 5-Phospho-alpha-D-ribose 1-diphosphate. ATP + D-Ribose 5-phosphate <=> AMP + 5-Phospho-alpha-D-ribose 1-diphosphate (R01049, EC 2.7.6.1). Catalysed by ribose-phosphate pyrophosphokinase: prsA_1 (GCM100_28130), prsA_2 (GCM100_28900).
D-Ribose 5-phosphate <=> D-Ribulose 5-phosphate (R01056, EC 5.3.1.6). Catalysed by ribose 5-phosphate isomerase B: GCM100_10610.
D-Glyceraldehyde 3-phosphate + Sedoheptulose 7-phosphate <=> D-Erythrose 4-phosphate + D-Fructose 6-phosphate. Sedoheptulose 7-phosphate + D-Glyceraldehyde 3-phosphate <=> D-Erythrose 4-phosphate + D-Fructose 6-phosphate (R08575, EC 2.2.1.2). Catalysed by transaldolase: talA (GCM100_18150).
D-Fructose 6-phosphate <=> D-Fructose 1,6-bisphosphate. D-Fructose 1,6-bisphosphate + H2O <=> D-Fructose 6-phosphate + Orthophosphate (R00762, EC 3.1.3.11). Catalysed by fructose-1,6-bisphosphatase II: GCM100_06910.
D-Fructose 6-phosphate <=> D-Fructose 1,6-bisphosphate. Diphosphate + D-Fructose 6-phosphate <=> Orthophosphate + D-Fructose 1,6-bisphosphate (R00764, EC 2.7.1.90). Catalysed by ATP-dependent phosphofructokinase / diphosphate-dependent phosphofructokinase: pfkA.
2-Oxoadipate <=> Glutaryl-CoA. 2-Oxoadipate + CoA + NAD+ <=> Glutaryl-CoA + CO2 + NADH + H+ (R01933, EC 1.2.1.-). Catalysed by dihydrolipoyl dehydrogenase: pdhD, lpdA.
Glutaryl-CoA <=> Crotonoyl-CoA. Glutaryl-CoA + Electron-transferring flavoprotein <=> Crotonoyl-CoA + Reduced electron-transferring flavoprotein + CO2 (R02488, EC 1.3.8.6). Catalysed by glutaryl-CoA dehydrogenase: GCM100_20910, GCM100_34060.
Indole <=> L-Tryptophan. L-Serine + Indole <=> L-Tryptophan + H2O (R00674, EC 4.2.1.20). Catalysed by tryptophan synthase alpha chain: trpA; tryptophan synthase beta chain: GCM100_18930.
Agmatine <=> N-Carbamoylputrescine. Agmatine + H2O <=> N-Carbamoylputrescine + Ammonia (R01416, EC 3.5.3.12). Catalysed by agmatine deiminase: GCM100_11660.
Propanoyl-CoA <=> (S)-Methylmalonyl-CoA. ATP + Propanoyl-CoA + HCO3- <=> ADP + Orthophosphate + (S)-Methylmalonyl-CoA (R01859, EC 6.4.1.3). Catalysed by acetyl-CoA/propionyl-CoA/long-chain acyl-CoA carboxylase, biotin carboxylase, biotin carboxyl carrier protein: GCM100_26160.
Isocitrate <=> Oxalosuccinate. Isocitrate + NADP+ <=> Oxalosuccinate + NADPH + H+ (R01899, EC 1.1.1.42). Catalysed by isocitrate dehydrogenase: icd (GCM100_27260).
Oxalosuccinate <=> 2-Oxoglutarate. Oxalosuccinate <=> 2-Oxoglutarate + CO2 (R00268, EC 1.1.1.42). Catalysed by isocitrate dehydrogenase: icd.
(S)-Malate <=> Fumarate. (S)-Malate <=> Fumarate + H2O (R01082, EC 4.2.1.2). Catalysed by fumarate hydratase, class I: GCM100_06840; fumarate hydratase, class II: fumC (GCM100_28320).
D-Glucose 1-phosphate <=> alpha-D-Glucose 6-phosphate (R00959, EC 5.4.2.2). Catalysed by phosphoglucomutase: pgm (GCM100_09440).
alpha-D-Glucose 6-phosphate <=> beta-D-Glucose 6-phosphate (R02739, EC 5.3.1.9). Catalysed by glucose-6-phosphate isomerase: pgi (GCM100_18160).
beta-D-Glucose 6-phosphate <=> D-Glucono-1,5-lactone 6-phosphate. beta-D-Glucose 6-phosphate + NADP+ <=> D-Glucono-1,5-lactone 6-phosphate + NADPH + H+ (R02736, EC 1.1.1.363, 1.1.1.49). Catalysed by glucose-6-phosphate 1-dehydrogenase: zwf (GCM100_18170).
D-Glucono-1,5-lactone 6-phosphate <=> 6-Phospho-D-gluconate. D-Glucono-1,5-lactone 6-phosphate + H2O <=> 6-Phospho-D-gluconate (R02035, EC 3.1.1.31). Catalysed by 6-phosphogluconolactonase: pgl (GCM100_18190).
6-Phospho-D-gluconate <=> D-Ribulose 5-phosphate. 6-Phospho-D-gluconate + NADP+ <=> D-Ribulose 5-phosphate + CO2 + NADPH + H+ (R01528, EC 1.1.1.44). Catalysed by 6-phosphogluconate dehydrogenase: gnd (GCM100_35940).
6-Phospho-D-gluconate <=> D-Ribulose 5-phosphate. 6-Phospho-D-gluconate + NAD+ <=> D-Ribulose 5-phosphate + CO2 + NADH + H+ (R10221, EC 1.1.1.343). Catalysed by 6-phosphogluconate dehydrogenase: gnd.
beta-D-Glucose 6-phosphate <=> D-Glucono-1,5-lactone 6-phosphate. beta-D-Glucose 6-phosphate + NAD+ <=> D-Glucono-1,5-lactone 6-phosphate + NADH + H+ (R10907, EC 1.1.1.363). Catalysed by glucose-6-phosphate 1-dehydrogenase: zwf.
alpha-D-Glucose 6-phosphate <=> beta-D-Fructose 6-phosphate (R02740, EC 5.3.1.9). Catalysed by glucose-6-phosphate isomerase: pgi.
alpha-D-Glucose 6-phosphate <=> D-Fructose 6-phosphate (R13199, EC 5.3.1.9). Catalysed by glucose-6-phosphate isomerase: pgi.
D-Glucose 1-phosphate <=> D-Glucose 6-phosphate (R08639, EC 5.4.2.2). Catalysed by phosphoglucomutase: pgm.
D-Glucose 6-phosphate <=> D-Glucose. ATP + D-Glucose <=> ADP + D-Glucose 6-phosphate (R00299, EC 2.7.1.2). Catalysed by glucokinase: GCM100_14190, GCM100_34720.
D-Gluconic acid <=> 6-Phospho-D-gluconate. ATP + D-Gluconic acid <=> ADP + 6-Phospho-D-gluconate (R01737, EC 2.7.1.12). Catalysed by gluconokinase: GCM100_03360.
D-Glucose 6-phosphate <=> D-Fructose 6-phosphate (R00771, EC 5.3.1.9). Catalysed by glucose-6-phosphate isomerase: pgi.
D-Glucose 6-phosphate <=> 1D-myo-Inositol 3-phosphate (R07324, EC 5.5.1.4). Catalysed by myo-inositol-1-phosphate synthase: ino1 (GCM100_35600).
1D-myo-Inositol 3-phosphate <=> myo-Inositol. 1D-myo-Inositol 3-phosphate + H2O <=> myo-Inositol + Orthophosphate (R01187, EC 3.1.3.25). Catalysed by myo-inositol-1(or 4)-monophosphatase: suhB (GCM100_14720).
myo-Inositol <=> 2,4,6/3,5-Pentahydroxycyclohexanone. myo-Inositol + NAD+ <=> 2,4,6/3,5-Pentahydroxycyclohexanone + NADH + H+ (R01183, EC 1.1.1.18). Catalysed by myo-inositol 2-dehydrogenase / D-chiro-inositol 1-dehydrogenase: iolG (GCM100_26420).
Starch <=> D-Glucose 1-phosphate. Starch + Orthophosphate <=> Amylose + D-Glucose 1-phosphate (R02111, EC 2.4.1.1). Catalysed by glycogen phosphorylase: GCM100_09510; 4-alpha-glucanotransferase: GCM100_10580.
Starch <=> Maltose + Dextrin. Starch <=> Dextrin + Maltose (R02112, EC 3.2.1.1). Catalysed by maltose alpha-D-glucosyltransferase / alpha-amylase: GCM100_09470.
Maltodextrin <=> Maltose. Maltodextrin + H2O <=> Maltose (R11262, EC 3.2.1.1). Catalysed by maltose alpha-D-glucosyltransferase / alpha-amylase: GCM100_09470.
O-Succinyl-L-homoserine <=> Succinate + L-Cystathionine. O-Succinyl-L-homoserine + L-Cysteine <=> L-Cystathionine + Succinate (R03260, EC 2.5.1.48). Catalysed by cystathionine gamma-synthase: metB_1 (GCM100_03920), metB_2 (GCM100_23700), GCM100_28440.
Succinate <=> Succinyl-CoA. ATP + Succinate + CoA <=> ADP + Orthophosphate + Succinyl-CoA (R00405, EC 6.2.1.5). Catalysed by succinyl-CoA synthetase alpha subunit: GCM100_27550; succinyl-CoA synthetase beta subunit: sucC (GCM100_27560).
Succinate <=> Fumarate. Quinone + Succinate <=> Hydroquinone + Fumarate (R02164, EC 1.3.5.1). Catalysed by succinate dehydrogenase flavoprotein subunit: sdhA (GCM100_26830); succinate dehydrogenase iron-sulfur subunit: GCM100_26820; succinate dehydrogenase cytochrome b subunit: GCM100_26840.
L-Threonine <=> Glycine. L-Threonine <=> Glycine + Acetaldehyde (R00751, EC 4.1.2.48). Catalysed by threonine aldolase: GCM100_30950.
Penicillin <=> Penicilloic acid. Penicillin + H2O <=> Penicilloic acid (R06363, EC 3.5.2.6). Catalysed by beta-lactamase class A: GCM100_05530.
Fe-coproporphyrin III <=> Coproporphyrin III. Fe-coproporphyrin III + 2 H+ <=> Coproporphyrin III + Fe2+ (R11329, EC 4.99.1.9). Catalysed by protoporphyrin/coproporphyrin ferrochelatase: hemH.
Aminofructose 6-phosphate <=> Iminoerythrose 4-phosphate. Aminofructose 6-phosphate + D-Ribose 5-phosphate <=> Iminoerythrose 4-phosphate + Sedoheptulose 7-phosphate (R06590, EC 2.2.1.1). Catalysed by transketolase: GCM100_05240, y4mN, tktA, tkt, tktB.
AMP <=> ADP. ATP + AMP <=> 2 ADP (R00127, EC 2.7.4.3). Catalysed by adenylate kinase: adk (GCM100_06440).
IMP <=> 1-(5'-Phosphoribosyl)-5-formamido-4-imidazolecarboxamide. IMP + H2O <=> 1-(5'-Phosphoribosyl)-5-formamido-4-imidazolecarboxamide (R01127, EC 3.5.4.10). Catalysed by phosphoribosylaminoimidazolecarboxamide formyltransferase / IMP cyclohydrolase: purH (GCM100_27510).
IMP <=> Xanthosine 5'-phosphate. IMP + NAD+ + H2O <=> Xanthosine 5'-phosphate + NADH + H+ (R01130, EC 1.1.1.205). Catalysed by IMP dehydrogenase: GCM100_27960, guaB (GCM100_27990).
Xanthosine 5'-phosphate <=> Xanthine. Xanthosine 5'-phosphate + Diphosphate <=> Xanthine + 5-Phospho-alpha-D-ribose 1-diphosphate (R02142, EC 2.4.2.8). Catalysed by hypoxanthine phosphoribosyltransferase: GCM100_02850.
Xanthosine 5'-phosphate <=> Xanthosine. Xanthosine 5'-phosphate + H2O <=> Xanthosine + Orthophosphate (R02719, EC 3.1.3.5). Catalysed by 5'-nucleotidase: GCM100_32900; 5'-nucleotidase: GCM100_27210.
Xanthosine <=> Xanthine. Xanthosine + Orthophosphate <=> Xanthine + alpha-D-Ribose 1-phosphate (R02297, EC 2.4.2.1). Catalysed by purine-nucleoside phosphorylase: GCM100_26250.
L-Asparagine <=> L-Aspartate. L-Asparagine + H2O <=> L-Aspartate + Ammonia (R00485, EC 3.5.1.1). Catalysed by L-asparaginase: GCM100_34050.
Sulfate <=> Adenylyl sulfate. ATP + Sulfate <=> Diphosphate + Adenylyl sulfate (R00529, EC 2.7.7.4). Catalysed by sulfate adenylyltransferase subunit 1: GCM100_33340; sulfate adenylyltransferase subunit 2: GCM100_33330.
Ethanol <=> Acetaldehyde. Ethanol + NADP+ <=> Acetaldehyde + NADPH + H+ (R00746, EC 1.1.1.2). Catalysed by alcohol dehydrogenase (NADP+): GCM100_34520.
L-Leucine <=> 4-Methyl-2-oxopentanoate. L-Leucine + 2-Oxoglutarate <=> 4-Methyl-2-oxopentanoate + L-Glutamate (R01090, EC 2.6.1.42). Catalysed by branched-chain amino acid aminotransferase: ilvE, GCM100_17590.
Butanoyl-CoA <=> Crotonoyl-CoA. Butanoyl-CoA + FAD <=> FADH2 + Crotonoyl-CoA (R01175, EC 1.3.3.6, 1.3.8.7). Catalysed by acyl-CoA oxidase: GCM100_05670; acyl-CoA dehydrogenase: GCM100_13000, GCM100_21750.
alpha-D-Glucose <=> beta-D-Glucose (R01602, EC 5.1.3.3). Catalysed by aldose 1-epimerase: galM (GCM100_04240).
beta-D-Glucose <=> beta-D-Glucose 6-phosphate. ATP + beta-D-Glucose <=> ADP + beta-D-Glucose 6-phosphate (R01600, EC 2.7.1.2). Catalysed by glucokinase: GCM100_14190, GCM100_34720.
beta-D-Glucose <=> beta-D-Glucose 6-phosphate. Polyphosphate + beta-D-Glucose <=> Polyphosphate + beta-D-Glucose 6-phosphate (R02187, EC 2.7.1.63). Catalysed by polyphosphate glucokinase: ppgK (GCM100_20480).
Apo-[acyl-carrier protein] <=> Acyl-carrier protein. CoA + Apo-[acyl-carrier protein] <=> Adenosine 3',5'-bisphosphate + Acyl-carrier protein (R01625, EC 2.7.8.7). Catalysed by holo-[acyl-carrier protein] synthase: acpS (GCM100_28270).
alpha-D-Glucose <=> alpha-D-Glucose 6-phosphate. ATP + alpha-D-Glucose <=> ADP + alpha-D-Glucose 6-phosphate (R01786, EC 2.7.1.2). Catalysed by glucokinase: GCM100_14190, GCM100_34720.
(S)-3-Hydroxybutanoyl-CoA <=> Acetoacetyl-CoA. (S)-3-Hydroxybutanoyl-CoA + NAD+ <=> Acetoacetyl-CoA + NADH + H+ (R01975, EC 1.1.1.35). Catalysed by 3-hydroxyacyl-CoA dehydrogenase / enoyl-CoA hydratase / 3-hydroxybutyryl-CoA epimerase: GCM100_05320.
alpha-D-Glucose <=> alpha-D-Glucose 6-phosphate. Polyphosphate + alpha-D-Glucose <=> Polyphosphate + alpha-D-Glucose 6-phosphate (R02189, EC 2.7.1.63). Catalysed by polyphosphate glucokinase: ppgK.
N-Acetylornithine <=> N-Acetyl-L-glutamate 5-semialdehyde. N-Acetylornithine + 2-Oxoglutarate <=> N-Acetyl-L-glutamate 5-semialdehyde + L-Glutamate (R02283, EC 2.6.1.11). Catalysed by acetylornithine/N-succinyldiaminopimelate aminotransferase: argD (GCM100_19990).
Prunasin <=> Mandelonitrile. Prunasin + H2O <=> Mandelonitrile + D-Glucose (R02558, EC 3.2.1.21). Catalysed by beta-glucosidase: GCM100_11620.
Long-chain alcohol <=> Wax ester. Long-chain acyl-CoA + Long-chain alcohol <=> CoA + Wax ester (R13459, EC 2.3.1.75). Catalysed by wax synthase / diacylglycerol O-acyltransferase: GCM100_24950.
(R,R)-Butane-2,3-diol <=> (R)-Acetoin. (R,R)-Butane-2,3-diol + NAD+ <=> (R)-Acetoin + NADH + H+ (R02946, EC 1.1.1.4). Catalysed by meso-butanediol dehydrogenase / (S,S)-butanediol dehydrogenase / diacetyl reductase: GCM100_00200, GCM100_38530.
Prunasin <=> Amygdalin. Prunasin + D-Glucose <=> Amygdalin + H2O (R02985, EC 3.2.1.21). Catalysed by beta-glucosidase: GCM100_11620.
(S)-3-Hydroxybutanoyl-CoA <=> Crotonoyl-CoA. (S)-3-Hydroxybutanoyl-CoA <=> Crotonoyl-CoA + H2O (R03026, EC 4.2.1.17). Catalysed by enoyl-CoA hydratase: GCM100_09580; 3-hydroxyacyl-CoA dehydrogenase / enoyl-CoA hydratase / 3-hydroxybutyryl-CoA epimerase: GCM100_05320.
(S)-2-Methylbutanoyl-CoA <=> 2-Methylbut-2-enoyl-CoA. (S)-2-Methylbutanoyl-CoA + Acceptor <=> 2-Methylbut-2-enoyl-CoA + Reduced acceptor (R03172, EC 1.3.8.5, 1.3.8.7). Catalysed by acyl-CoA dehydrogenase: GCM100_13000, GCM100_21750; short-chain 2-methylacyl-CoA dehydrogenase: fadE19 (GCM100_26030).
Links (S)-2-Methylbutanoyl-CoA and CoA. (S)-2-Methylbutanoyl-CoA + Enzyme N6-(dihydrolipoyl)lysine <=> CoA + [Dihydrolipoyllysine-residue (2-methylpropanoyl)transferase] S-(2-methylbutanoyl)dihydrolipoyllysine (R03174, EC 2.3.1.168). Catalysed by 2-oxoisovalerate dehydrogenase E2 component (dihydrolipoyl transacylase): GCM100_00300, GCM100_33130, GCM100_38630.
(S,S)-Butane-2,3-diol <=> (S)-Acetoin. (S,S)-Butane-2,3-diol + NAD+ <=> (S)-Acetoin + NADH + H+ (R03707, EC 1.1.1.76). Catalysed by meso-butanediol dehydrogenase / (S,S)-butanediol dehydrogenase / diacetyl reductase: GCM100_00200, GCM100_38530.
5-Phosphoribosylamine <=> 5'-Phosphoribosylglycinamide. ATP + 5-Phosphoribosylamine + Glycine <=> ADP + Orthophosphate + 5'-Phosphoribosylglycinamide (R04144, EC 6.3.4.13). Catalysed by phosphoribosylamine---glycine ligase: GCM100_32220.
5'-Phosphoribosylglycinamide <=> 5'-Phosphoribosyl-N-formylglycinamide. 10-Formyltetrahydrofolate + 5'-Phosphoribosylglycinamide <=> Tetrahydrofolate + 5'-Phosphoribosyl-N-formylglycinamide (R04325, EC 2.1.2.2). Catalysed by phosphoribosylglycinamide formyltransferase 1: purN (GCM100_27500).
5'-Phosphoribosyl-N-formylglycinamide <=> 2-(Formamido)-N1-(5'-phosphoribosyl)acetamidine. ATP + 5'-Phosphoribosyl-N-formylglycinamide + L-Glutamine + H2O <=> ADP + Orthophosphate + 2-(Formamido)-N1-(5'-phosphoribosyl)acetamidine + L-Glutamate (R04463, EC 6.3.5.3). Catalysed by phosphoribosylformylglycinamidine synthase: GCM100_32150.
2-(Formamido)-N1-(5'-phosphoribosyl)acetamidine <=> Aminoimidazole ribotide. ATP + 2-(Formamido)-N1-(5'-phosphoribosyl)acetamidine <=> ADP + Orthophosphate + Aminoimidazole ribotide (R04208, EC 6.3.3.1). Catalysed by phosphoribosylformylglycinamidine cyclo-ligase: purM (GCM100_32020).
Aminoimidazole ribotide <=> 5-Carboxyamino-1-(5-phospho-D-ribosyl)imidazole. ATP + Aminoimidazole ribotide + HCO3- <=> ADP + Orthophosphate + 5-Carboxyamino-1-(5-phospho-D-ribosyl)imidazole (R07404, EC 6.3.4.18). Catalysed by 5-(carboxyamino)imidazole ribonucleotide synthase: purK (GCM100_25890).
5-Carboxyamino-1-(5-phospho-D-ribosyl)imidazole <=> 1-(5-Phospho-D-ribosyl)-5-amino-4-imidazolecarboxylate (R07405, EC 5.4.99.18). Catalysed by 5-(carboxyamino)imidazole ribonucleotide mutase: GCM100_25880.
1-(5-Phospho-D-ribosyl)-5-amino-4-imidazolecarboxylate <=> 1-(5'-Phosphoribosyl)-5-amino-4-(N-succinocarboxamide)-imidazole. ATP + 1-(5-Phospho-D-ribosyl)-5-amino-4-imidazolecarboxylate + L-Aspartate <=> ADP + Orthophosphate + 1-(5'-Phosphoribosyl)-5-amino-4-(N-succinocarboxamide)-imidazole (R04591, EC 6.3.2.6). Catalysed by phosphoribosylaminoimidazole-succinocarboxamide synthase: purC (GCM100_32200).
1-(5'-Phosphoribosyl)-5-amino-4-(N-succinocarboxamide)-imidazole <=> 1-(5'-Phosphoribosyl)-5-amino-4-imidazolecarboxamide. 1-(5'-Phosphoribosyl)-5-amino-4-(N-succinocarboxamide)-imidazole <=> Fumarate + 1-(5'-Phosphoribosyl)-5-amino-4-imidazolecarboxamide (R04559, EC 4.3.2.2). Catalysed by adenylosuccinate lyase: GCM100_38240.
1-(5'-Phosphoribosyl)-5-amino-4-imidazolecarboxamide <=> 1-(5'-Phosphoribosyl)-5-formamido-4-imidazolecarboxamide. 10-Formyltetrahydrofolate + 1-(5'-Phosphoribosyl)-5-amino-4-imidazolecarboxamide <=> Tetrahydrofolate + 1-(5'-Phosphoribosyl)-5-formamido-4-imidazolecarboxamide (R04560, EC 2.1.2.3). Catalysed by phosphoribosylaminoimidazolecarboxamide formyltransferase / IMP cyclohydrolase: purH.
(2S,3S)-3-Hydroxy-2-methylbutanoyl-CoA <=> 2-Methylacetoacetyl-CoA. (2S,3S)-3-Hydroxy-2-methylbutanoyl-CoA + NAD+ <=> 2-Methylacetoacetyl-CoA + NADH + H+ (R04203, EC 1.1.1.35). Catalysed by 3-hydroxyacyl-CoA dehydrogenase / enoyl-CoA hydratase / 3-hydroxybutyryl-CoA epimerase: GCM100_05320.
(2S,3S)-3-Hydroxy-2-methylbutanoyl-CoA <=> 2-Methylbut-2-enoyl-CoA. (2S,3S)-3-Hydroxy-2-methylbutanoyl-CoA <=> 2-Methylbut-2-enoyl-CoA + H2O (R04204, EC 4.2.1.17). Catalysed by enoyl-CoA hydratase: GCM100_09580; 3-hydroxyacyl-CoA dehydrogenase / enoyl-CoA hydratase / 3-hydroxybutyryl-CoA epimerase: GCM100_05320.
2-Octaprenyl-6-methoxy-1,4-benzoquinone <=> 2-Octaprenyl-3-methyl-6-methoxy-1,4-benzoquinone. 2-Octaprenyl-6-methoxy-1,4-benzoquinone + S-Adenosyl-L-methionine <=> 2-Octaprenyl-3-methyl-6-methoxy-1,4-benzoquinone + S-Adenosyl-L-homocysteine (R04990). Catalysed by demethylmenaquinone methyltransferase / 2-methoxy-6-polyprenyl-1,4-benzoquinol methylase: menG.
meso-2,3-Butanediol <=> (R)-Acetoin. meso-2,3-Butanediol + NAD+ <=> (R)-Acetoin + NADH + H+ (R10505, EC 1.1.1.-). Catalysed by meso-butanediol dehydrogenase / (S,S)-butanediol dehydrogenase / diacetyl reductase: GCM100_00200, GCM100_38530.
Very-long-chain acyl-CoA <=> Very-long-chain alpha-carboxyacyl-CoA. ATP + Very-long-chain acyl-CoA + HCO3- <=> ADP + Orthophosphate + Very-long-chain alpha-carboxyacyl-CoA (R13256, EC 6.4.1.-). Catalysed by acetyl-CoA/propionyl-CoA/long-chain acyl-CoA carboxylase, biotin carboxylase, biotin carboxyl carrier protein: GCM100_26160.
Links Very-long-chain acyl-[acyl-carrier protein] and Very-long-chain trans-2-enoyl-[acyl-carrier protein]. Very-long-chain acyl-[acyl-carrier protein] + NAD+ <=> Very-long-chain trans-2-enoyl-[acyl-carrier protein] + NADH + H+ (R13265, EC 1.3.1.118). Catalysed by meromycolic acid enoyl-[acyl-carrier protein] reductase: GCM100_17870.
UDP-glucose <=> D-Glucose 1-phosphate. UTP + D-Glucose 1-phosphate <=> Diphosphate + UDP-glucose (R00289, EC 2.7.7.9). Catalysed by UTP--glucose-1-phosphate uridylyltransferase: GCM100_30240.
D-Fructose <=> D-Fructose 6-phosphate. ATP + D-Fructose <=> ADP + D-Fructose 6-phosphate (R00760, EC 2.7.1.4). Catalysed by fructokinase: GCM100_06900.
Sucrose <=> D-Fructose. Sucrose + H2O <=> D-Fructose + D-Glucose (R00801, EC 3.2.1.20). Catalysed by alpha-glucosidase: GCM100_10540, GCM100_24650, GCM100_31120.
UDP-glucose <=> alpha,alpha'-Trehalose 6-phosphate. UDP-glucose + alpha-D-Glucose 6-phosphate <=> UDP + alpha,alpha'-Trehalose 6-phosphate (R02737, EC 2.4.1.15). Catalysed by trehalose 6-phosphate synthase: otsA (GCM100_31080).
alpha,alpha'-Trehalose 6-phosphate <=> alpha,alpha-Trehalose. alpha,alpha'-Trehalose 6-phosphate + H2O <=> alpha,alpha-Trehalose + Orthophosphate (R02778, EC 3.1.3.12). Catalysed by trehalose 6-phosphate phosphatase: otsB (GCM100_31090).
(S)-3-Methyl-2-oxopentanoic acid + Enzyme N6-(lipoyl)lysine <=> [Dihydrolipoyllysine-residue (2-methylpropanoyl)transferase] S-(2-methylbutanoyl)dihydrolipoyllysine + CO2 (R04225, EC 1.2.4.4). Catalysed by 2-oxoisovalerate dehydrogenase E1 component subunit alpha: pdhA_1 (GCM100_00280), pdhA_2 (GCM100_38610); 2-oxoisovalerate dehydrogenase E1 component subunit beta: GCM100_00290, GCM100_33110, GCM100_38620.
Enzyme N6-(dihydrolipoyl)lysine + NAD+ <=> Enzyme N6-(lipoyl)lysine + NADH + H+ (R07618, EC 1.8.1.4). Catalysed by dihydrolipoyl dehydrogenase: pdhD, lpdA.
Long-chain acyl-[acyl-carrier protein] + NAD+ <=> Long-chain trans-2-enoyl-[acyl-carrier protein] + NADH + H+ (R13261, EC 1.3.1.118). Catalysed by meromycolic acid enoyl-[acyl-carrier protein] reductase: GCM100_17870.

Name of this pathway: Biosynthesis of secondary metabolites - Barrientosiimonas endolithica
KEGG pathway bei01110
